One subsystem of SRR9206371.asm1 (Gibbons-Lab/2021_microbiome_course_data), a genome-scale metabolic model of an organism or community that the file does not name: 5 reactions and 5 genes.
The model file names no subsystems; reactions are grouped by the subsystem or pathway that their identifiers have in BiGG, VMH, KEGG or MetaCyc, so a group may be only a fragment of its pathway.

1. Fatty acid  CoA ligase  hexadecanoate, EC 6.2.1.3
   ATP + CoA + Hexadecanoate (n-C16:0) -> AMP + Palmitoyl-CoA (n-C16:0CoA) + Diphosphate  (cytosol)
   Genes: k141_26_50 or k141_48_73 or k141_53_32 or k141_59_28 or k141_62_41

2. Fatty acid  CoA ligase  hexadecenoate
   ATP + CoA + Hexadecenoate (n-C16:1) -> AMP + Hexadecenoyl-CoA (n-C16:1CoA) + Diphosphate  (cytosol)
   Genes: k141_26_50 or k141_48_73 or k141_53_32 or k141_59_28 or k141_62_41

3. Fatty acid  CoA ligase  octadecanoate, EC 6.2.1.3
   ATP + CoA + Octadecanoate (n-C18:0) -> AMP + Diphosphate + Stearoyl-CoA (n-C18:0CoA)  (cytosol)
   Genes: k141_48_73 or k141_53_32 or k141_59_28 or k141_62_41

4. Fatty acid  CoA ligase  octadecenoate
   ATP + CoA + Octadecenoate (n-C18:1) -> AMP + Octadecenoyl-CoA (n-C18:1CoA) + Diphosphate  (cytosol)
   Genes: k141_26_50 or k141_48_73 or k141_53_32 or k141_59_28 or k141_62_41

5. Fatty-acid--CoA ligase (octanoate), EC 6.2.1.3
   ATP + CoA + Octanoate (n-C8:0) -> AMP + Octanoyl-CoA (n-C8:0CoA) + Diphosphate  (cytosol)
   Genes: k141_48_73 or k141_59_28 or k141_62_41

Subsystem: Fatty acid activation